One subsystem of output (mishakula-group/BioEMMA_article), a genome-scale metabolic model of an organism or community that the file does not name: 3 reactions and 9 genes.

1. Pyruvaldehyde:NAD+ oxidoreductase, EC 1.2.1.22
   H2O + NAD + 2-Oxopropanal => 2 H+ + Pyruvate + NADH  (cytosol)
   Genes: GJPNBCKF_00715 or GJPNBCKF_02933 or GJPNBCKF_03039 or GJPNBCKF_03333 or GJPNBCKF_03409 or GJPNBCKF_03979 or GJPNBCKF_04011 or GJPNBCKF_04182
   KEGG R00203; MetaNetX MNXR106430

2. L-Fuculose-1-phosphate lactaldehyde-lyase, EC 4.1.2.17
   L-Fuculose1-phosphate <=> Glycerone-phosphate + L-Lactaldehyde  (cytosol)
   Genes: GJPNBCKF_00789
   KEGG R02262; MetaNetX MNXR99470

3. (S)-lactaldehyde:NAD+ oxidoreductase, EC 1.2.1.21
   H2O + NAD + L-Lactaldehyde => 2 H+ + NADH + L-Lactate  (cytosol)
   Genes: GJPNBCKF_00715 or GJPNBCKF_02933 or GJPNBCKF_03039 or GJPNBCKF_03333 or GJPNBCKF_03409 or GJPNBCKF_03979 or GJPNBCKF_04011 or GJPNBCKF_04182
   KEGG R01446; MetaNetX MNXR101018

Genes: GJPNBCKF_00715, GJPNBCKF_02933, GJPNBCKF_03039, GJPNBCKF_03333, GJPNBCKF_03409, GJPNBCKF_03979, GJPNBCKF_04011, GJPNBCKF_04182, GJPNBCKF_00789

Subsystem: lactate biosynthesis (archaea)